One subsystem of AGORA2 Pseudoalteromonas arctica A 37 1 2, a genome-scale metabolic model of Pseudoalteromonas arctica A 37 1 2, version 2.01: 15 reactions and 11 genes.
Reactions are grouped by the subsystem they have in other AGORA2 strains.

1. L-aspartate oxidase, EC 1.4.3.16
   L-aspartate + Water + O2 => Hydrogen peroxide + Ammonium + Oxaloacetate  (cytoplasm)
   Genes: nadB [PARC_RS04330]

2. L-aspartate oxidase, EC 1.4.3.16
   L-aspartate + Fumarate => proton + Iminoaspartate + Succinate  (cytoplasm)

3. quinolinate synthase, EC 4.1.99.-
   Dihydroxyacetone phosphate + Iminoaspartate => 2 Water + hydrogenphosphate + quinolinate(2-)  (cytoplasm)
   Genes: nadA [PARC_RS10830]

4. Nicotinate-Nucleotide Diphosphorylase (Carboxylating), EC 2.4.2.19
   2 proton + 5-Phospho-alpha-D-ribose 1-diphosphate + quinolinate(2-) => Carbon dioxide + Nicotinate D-ribonucleotide + Diphosphate  (cytoplasm)
   Genes: nadC [PARC_RS15500]

5. Nicotinate-Nucleotide Adenylyltransferase, EC 2.7.7.1, 2.7.7.18
   ATP + proton + Nicotinate D-ribonucleotide => Deamino-NAD+ + Diphosphate  (cytoplasm)
   Genes: nadD [PARC_RS11945]

6. NAD synthase (nh3), EC 6.3.1.5, 6.3.5.1
   ATP + Deamino-NAD+ + Ammonium => AMP + proton + Nicotinamide adenine dinucleotide + Diphosphate  (cytoplasm)
   Genes: nadE [PARC_RS17095]

7. Nicotinate-nucleotide dimethylbenzimidazole phosphoribosyltransferase, EC 2.4.2.21
   5,6-Dimethylbenzimidazole + Nicotinate D-ribonucleotide => N1-(5-Phospho-alpha-D-ribosyl)-5,6-dimethylbenzimidazole + proton + Nicotinate  (cytoplasm)

8. NAPRTase, EC 2.4.2.11
   proton + Nicotinate + 5-Phospho-alpha-D-ribose 1-diphosphate => Nicotinate D-ribonucleotide + Diphosphate  (cytoplasm)

9. Nicotinate D-Ribonucleotide Phosphohydrolase, EC 3.1.3.-, 3.1.3.5
   Water + Nicotinate D-ribonucleotide => Nicotinate D-ribonucleoside + hydrogenphosphate  (cytoplasm)
   Genes: ushA [PARC_RS19660] or PARC_RS12795

10. nucleotide phosphatase, EC 2.4.2.1
   proton + Nicotinate + alpha-D-Ribose 1-phosphate <=> Nicotinate D-ribonucleoside + hydrogenphosphate  (cytoplasm)
   Genes: PARC_RS01545 or deoD [PARC_RS17900]

11. L-aspartate oxidase, EC 1.4.3.16
   L-aspartate + O2 => Hydrogen peroxide + proton + Iminoaspartate  (cytoplasm)
   Genes: nadB [PARC_RS04330]

12. NAD Kinase, EC 2.7.1.23
   ATP + Nicotinamide adenine dinucleotide => ADP + proton + Nicotinamide adenine dinucleotide phosphate  (cytoplasm)
   Genes: nadK [PARC_RS06475]

13. NAD kinase (dTTP), EC 2.7.1.23
   dTTP + Nicotinamide adenine dinucleotide => dTDP + proton + Nicotinamide adenine dinucleotide phosphate  (cytoplasm)
   Genes: nadK [PARC_RS06475]

14. Purine-Nucleoside Phosphorylase, EC 2.4.2.-, 2.4.2.1
   hydrogenphosphate + N-Ribosylnicotinamide <=> proton + Nicotinamide + alpha-D-Ribose 1-phosphate  (cytoplasm)
   Genes: deoD [PARC_RS17900] or PARC_RS01545

15. NAD(P) transhydrogenase (B-specific), EC 1.6.1.1
   Nicotinamide adenine dinucleotide + Nicotinamide adenine dinucleotide phosphate - reduced <=> Nicotinamide adenine dinucleotide - reduced + Nicotinamide adenine dinucleotide phosphate  (cytoplasm)
   Genes: sthA [PARC_RS00690]

Genes: nadB, nadK, nadE, nadD, nadC, PARC_RS01545, deoD, ushA, PARC_RS12795, nadA, sthA

Subsystem: NAD metabolism